MetaCyc:uracil degradation I (reductive) in an organism or community that the file does not name
Subsystem of Model Exported from COBRA Toolbox (emilpaulitz/PCM), a genome-scale metabolic model of an organism or community that the file does not name. It holds 5 reactions and 1 gene.

1. 3-ureidopropanoate amidohydrolase (R00905), EC 3.5.1.6
   H2O, water + H+, proton + 3-Ureidopropionate + 0.448082 prot_standard => beta-Alanine + CO2, carbon dioxide + Ammonia  (chloroplast)
   Note: Evidence and GPR from Uniprot or BRENDA

2. 5,6-Dihydrouracil:NADP+ oxidoreductase (R00978), EC 1.3.1.2
   NADP+ + 5,6-Dihydrouracil + 32.5326 prot_Q9LVI9 => NADPH + H+, proton + Uracil  (chloroplast)
   Genes: At3g17810

3. 5,6-Dihydrouracil:NADP+ oxidoreductase (reversible) (R00978_REV), EC 1.3.1.2
   NADPH + H+, proton + Uracil + 8.13316 prot_Q9LVI9 => NADP+ + 5,6-Dihydrouracil  (chloroplast)
   Genes: At3g17810

4. 5,6-dihydrouracil amidohydrolase (R02269), EC 3.5.2.2
   H2O, water + 5,6-Dihydrouracil + 0.448082 prot_standard => 3-Ureidopropionate  (chloroplast)
   Note: Evidence and GPR from Uniprot or BRENDA

5. 5,6-dihydrouracil amidohydrolase (reversible) (R02269_REV), EC 3.5.2.2
   3-Ureidopropionate + 0.448082 prot_standard => H2O, water + 5,6-Dihydrouracil  (chloroplast)
   Note: Evidence and GPR from Uniprot or BRENDA